One subsystem of Genome-scale metabolic model for hepatocytes, iHepatocytes2322 (RyanYip-Kat/scCompass), a genome-scale metabolic model of an organism or community that the file does not name: 29 reactions.

- [ACP] + propanoyl-CoA => CoA + propanoyl-[ACP] in the cytosol. HMR_2227 (EC 2.3.1.85), no gene assigned.
- malonyl-[ACP] + propanoyl-[ACP] => [ACP] + 3-oxopentanoyl-[ACP] + CO2 in the cytosol. HMR_2228 (EC 2.3.1.85), no gene assigned.
- 3-oxopentanoyl-[ACP] + H+ + NADPH => 3-hydroxypentanoyl-[ACP] + NADP+ in the cytosol. HMR_2229 (EC 2.3.1.85), no gene assigned.
- 3-hydroxypentanoyl-[ACP] => (2E)-pentenoyl-[ACP] + H2O in the cytosol. HMR_2230 (EC 2.3.1.85), no gene assigned.
- (2E)-pentenoyl-[ACP] + H+ + NADPH => NADP+ + pentanoyl-[ACP] in the cytosol. HMR_2231 (EC 2.3.1.85), no gene assigned.
- malonyl-[ACP] + pentanoyl-[ACP] => [ACP] + 3-oxoheptanoyl-[ACP] + CO2 in the cytosol. HMR_2232 (EC 2.3.1.85), no gene assigned.
- 3-oxoheptanoyl-[ACP] + H+ + NADPH => 3-hydroxyheptanoyl-[ACP] + NADP+ in the cytosol. HMR_2233 (EC 2.3.1.85), no gene assigned.
- 3-hydroxyheptanoyl-[ACP] => (2E)-heptenoyl-[ACP] + H2O in the cytosol. HMR_2234 (EC 2.3.1.85), no gene assigned.
- (2E)-heptenoyl-[ACP] + H+ + NADPH => heptanoyl-[ACP] + NADP+ in the cytosol. HMR_2235 (EC 2.3.1.85), no gene assigned.
- heptanoyl-[ACP] + malonyl-[ACP] => [ACP] + 3-oxononanoyl-[ACP] + CO2 in the cytosol. HMR_2236 (EC 2.3.1.85), no gene assigned.
- 3-oxononanoyl-[ACP] + H+ + NADPH => 3-hydroxynonanoyl-[ACP] + NADP+ in the cytosol. HMR_2237 (EC 2.3.1.85), no gene assigned.
- 3-hydroxynonanoyl-[ACP] => (2E)-nonenoyl-[ACP] + H2O in the cytosol. HMR_2238 (EC 2.3.1.85), no gene assigned.
- (2E)-nonenoyl-[ACP] + H+ + NADPH => NADP+ + nonanoyl-[ACP] in the cytosol. HMR_2239 (EC 2.3.1.85), no gene assigned.
- malonyl-[ACP] + nonanoyl-[ACP] => [ACP] + 3-oxoundecanoyl-[ACP] + CO2 in the cytosol. HMR_2240 (EC 2.3.1.85), no gene assigned.
- 3-oxoundecanoyl-[ACP] + H+ + NADPH => 3-hydroxyundecanoyl-[ACP] + NADP+ in the cytosol. HMR_2241 (EC 2.3.1.85), no gene assigned.
- 3-hydroxyundecanoyl-[ACP] => (2E)-undecenoyl-[ACP] + H2O in the cytosol. HMR_2242 (EC 2.3.1.85), no gene assigned.
- (2E)-undecenoyl-[ACP] + H+ + NADPH => NADP+ + undecanoyl-[ACP] in the cytosol. HMR_2243 (EC 2.3.1.85), no gene assigned.
- malonyl-[ACP] + undecanoyl-[ACP] => [ACP] + 3-oxotridecanoyl-[ACP] + CO2 in the cytosol. HMR_2244 (EC 2.3.1.85), no gene assigned.
- 3-oxotridecanoyl-[ACP] + H+ + NADPH => 3-hydroxytridecanoyl-[ACP] + NADP+ in the cytosol. HMR_2245 (EC 2.3.1.85), no gene assigned.
- 3-hydroxytridecanoyl-[ACP] => (2E)-tridecenoyl-[ACP] + H2O in the cytosol. HMR_2246 (EC 2.3.1.85), no gene assigned.
- (2E)-tridecenoyl-[ACP] + H+ + NADPH => NADP+ + tridecanoyl-[ACP] in the cytosol. HMR_2247 (EC 2.3.1.85), no gene assigned.
- malonyl-[ACP] + tridecanoyl-[ACP] => [ACP] + 3-oxopentadecanoyl-[ACP] + CO2 in the cytosol. HMR_2249 (EC 2.3.1.85), no gene assigned.
- 3-oxopentadecanoyl-[ACP] + H+ + NADPH => 3-hydroxypentadecanoyl-[ACP] + NADP+ in the cytosol. HMR_2250 (EC 2.3.1.85), no gene assigned.
- 3-hydroxypentadecanoyl-[ACP] => (2E)-pentadecenoyl-[ACP] + H2O in the cytosol. HMR_2251 (EC 2.3.1.85), no gene assigned.
- (2E)-pentadecenoyl-[ACP] + H+ + NADPH => NADP+ + pentadecanoyl-[ACP] in the cytosol. HMR_2252 (EC 2.3.1.85), no gene assigned.
- malonyl-[ACP] + pentadecanoyl-[ACP] => [ACP] + 3-oxoheptadecanoyl-[ACP] + CO2 in the cytosol. HMR_2254 (EC 2.3.1.85), no gene assigned.
- 3-oxoheptadecanoyl-[ACP] + H+ + NADPH => 3-hydroxyheptadecanoyl-[ACP] + NADP+ in the cytosol. HMR_2255 (EC 2.3.1.85), no gene assigned.
- 3-hydroxyheptadecanoyl-[ACP] => (2E)-heptadecenoyl-[ACP] + H2O in the cytosol. HMR_2256 (EC 2.3.1.85), no gene assigned.
- (2E)-heptadecenoyl-[ACP] + H+ + NADPH => heptadecanoyl-[ACP] + NADP+ in the cytosol. HMR_2257 (EC 2.3.1.85), no gene assigned.

Subsystem: Fatty acid biosynthesis (odd-chain)